# Biosynthesis of nucleotide sugars - Pediococcus parvulus
KEGG pathway ppau01250
Organism: Pediococcus parvulus (Prokaryotes > Bacteria > Bacilli > Pediococcus)
Derived from the reference map by orthology, which does not show that the pathway is active here.
Only part of this genome's gene assignments is listed here.
Class: Pathway map

UDP-GlcNAc biosynthesis, prokaryotes, Fru-6P => UDP-GlcNAc (module M00909, complete in this genome):
Step 1: D-Fructose 6-phosphate => D-Glucosamine 6-phosphate. Reaction R00768.
Step 2: D-Glucosamine 6-phosphate => alpha-D-Glucosamine 1-phosphate. Reaction R02060.
Step 3: alpha-D-Glucosamine 1-phosphate => N-Acetyl-alpha-D-glucosamine 1-phosphate. Acetyl-CoA + alpha-D-Glucosamine 1-phosphate <=> CoA + N-Acetyl-alpha-D-glucosamine 1-phosphate (R05332, EC 2.3.1.157). Catalysed by bifunctional UDP-N-acetylglucosamine pyrophosphorylase / glucosamine-1-phosphate N-acetyltransferase: glmU (ABUE38_09305).
Step 4: N-Acetyl-alpha-D-glucosamine 1-phosphate => UDP-N-acetyl-alpha-D-glucosamine. UTP + N-Acetyl-alpha-D-glucosamine 1-phosphate <=> Diphosphate + UDP-N-acetyl-alpha-D-glucosamine (R00416, EC 2.7.7.23). Catalysed by bifunctional UDP-N-acetylglucosamine pyrophosphorylase / glucosamine-1-phosphate N-acetyltransferase: glmU.

Further reactions:
- dTDP-glucose => dTDP-4-oxo-6-deoxy-D-glucose. dTDP-glucose <=> dTDP-4-oxo-6-deoxy-D-glucose + H2O (R06513, EC 4.2.1.46). Catalysed by dTDP-glucose 4,6-dehydratase: rfbB (ABUE38_03805).

Modules complete in this genome:
- UDP-GlcNAc biosynthesis, prokaryotes, Fru-6P => UDP-GlcNAc (M00909)
- UDP-MurNAc biosynthesis, Fru-6P => UDP-MurNAc (M00995)
